Cell wall biosynthesis in an organism or community that the file does not name
Subsystem of Oleispira_sp_MAG_04_testmultiplegenomes (TheMEMOLab/SalmonMicrobialGenomeAtlas_SMGA), a genome-scale metabolic model of an organism or community that the file does not name. It holds 33 reactions and 31 genes.

1. N-Acetyl-D-glucosamine(anhydrous)N-Acetylmuramyl-tripeptide amidase
   N-Acetyl-D-glucosamine(anhydrous)N-Acetylmuramyl-tripeptide + Water → L-alanine-D-glutamate-meso-2,6-diaminoheptanedioate + N-Acetyl-D-glucosamine(anhydrous)N-Acetylmuramic acid  (cytosol)
   Genes: Oleispira_sp._MAG_04__testmultiplegenomes.RAST.CDS.2489 or Oleispira_sp._MAG_04__testmultiplegenomes.RAST.CDS.2044

2. apolipoprotein N-acyltransferase (phosphatidylethanolamine, periplasm)
   applipoprotein + phosphatidylethanolamine (dihexadecanoyl, n-C16:0) ⇌ 2-Acyl-sn-glycero-3-phosphoethanolamine (n-C16:0) + proton + Lipoprotein  (cytosol)
   Genes: Oleispira_sp._MAG_04__testmultiplegenomes.RAST.CDS.3870

3. apolipoprotein N-acyltransferase (phosphatidylglycerol, periplasm)
   applipoprotein + Phosphatidylglycerol (dihexadecanoyl, n-C16:0) ⇌ 2-Acyl-sn-glycero-3-phosphoglycerol (n-C16:0) + proton + Lipoprotein  (cytosol)
   Genes: Oleispira_sp._MAG_04__testmultiplegenomes.RAST.CDS.3870

4. anhydrous-N-Acetylmuramyl-tripeptide amidase
   1,6-anhydrous-N-Acetylmuramyl-tripeptide + Water → L-alanine-D-glutamate-meso-2,6-diaminoheptanedioate + 1,6-anhydrous-N-Acetylmuramate  (cytosol)
   Genes: Oleispira_sp._MAG_04__testmultiplegenomes.RAST.CDS.2489 or Oleispira_sp._MAG_04__testmultiplegenomes.RAST.CDS.2044

5. 1,6-anhydrous-N-Acetylmuramate kinase
   1,6-anhydrous-N-Acetylmuramate + ATP + Water → N-acetylmuramate 6-phosphate + ADP + proton  (cytosol)
   Genes: Oleispira_sp._MAG_04__testmultiplegenomes.RAST.CDS.1483

6. anhydrous-N-Acetylmuramyl-tetrapeptide amidase
   1,6-anhydrous-N-Acetylmuramyl-tetrapeptide + Water → L-alanine-D-glutamate-meso-2,6-diaminoheptanedioate-D-alanine + 1,6-anhydrous-N-Acetylmuramate  (cytosol)
   Genes: Oleispira_sp._MAG_04__testmultiplegenomes.RAST.CDS.2489 or Oleispira_sp._MAG_04__testmultiplegenomes.RAST.CDS.2044

7. UDP-N-acetylmuramate:L-alanyl-gamma-D-glutamyl-meso-diaminopimelate-D-alanine ligase
   L-alanine-D-glutamate-meso-2,6-diaminoheptanedioate-D-alanine + ATP + UDP-N-acetylmuramate → ADP + proton + hydrogenphosphate + UDP-N-acetylmuramoyl-L-alanyl-D-gamma-glutamyl-meso-2,6-diaminopimelate-D-alanine  (cytosol)
   Genes: Oleispira_sp._MAG_04__testmultiplegenomes.RAST.CDS.780

8. Ethanolamine ammonia-lyase, EC 4.3.1.7
   Ethanolamine → Acetaldehyde + Ammonium  (cytosol)
   Genes: Oleispira_sp._MAG_04__testmultiplegenomes.RAST.CDS.2939 or Oleispira_sp._MAG_04__testmultiplegenomes.RAST.CDS.2940

9. glucosamine-1-phosphate N-acetyltransferase, EC 2.3.1.157, 2.3.1.4
   Acetyl-CoA + D-Glucosamine 1-phosphate → N-Acetyl-D-glucosamine 1-phosphate + Coenzyme A + proton  (cytosol)
   Genes: Oleispira_sp._MAG_04__testmultiplegenomes.RAST.CDS.878 and Oleispira_sp._MAG_04__testmultiplegenomes.RAST.CDS.878

10. glutamine synthetase (uaaAgld), EC 6.3.1.2
   ATP + Ammonium + Undecaprenyl-diphospho-N-acetylmuramoyl-(N-acetylglucosamine)-L-alanyl-D-glutamyl-L-lysyl-D-alanyl-D-alanine → ADP + proton + hydrogenphosphate + Undecaprenyl-diphospho-N-acetylmuramoyl-(N-acetylglucosamine)-L-alanyl-D-glutaminyl-L-lysyl-D-alanyl-D-alanine  (cytosol)
   Genes: Oleispira_sp._MAG_04__testmultiplegenomes.RAST.CDS.3112

11. Hexadecanoyl(palmitoyl)-glycerol-3-phosphate O-acyltransferase
   Glycerol 3-phosphate + fa6coa,Iso-C16:0 CoA Isohexadecanoyl-CoA ⇌ 1-hexadecanoyl-sn-glycerol 3-phosphate + Coenzyme A  (cytosol)
   Genes: Oleispira_sp._MAG_04__testmultiplegenomes.RAST.CDS.3343

12. murein D,D-carboxypeptidase (murein5px4p) (periplasm)
   Water + two disacharide linked murein units, pentapeptide crosslinked tetrapeptide (A2pm->D-ala) (middle of chain) ⇌ D-alanine + two disacharide linked murein units, tetrapeptide corsslinked tetrapeptide (A2pm->D-ala) (middle of chain)  (cytosol)
   Genes: Oleispira_sp._MAG_04__testmultiplegenomes.RAST.CDS.1628

13. murein D,D-carboxypeptidase (murein5p4p) (periplasm)
   Water + two linked disacharide pentapeptide and tetrapeptide murein units (uncrosslinked, middle of chain) ⇌ D-alanine + two linked disacharide tetrapeptide murein units (uncrosslinked, middle of chain)  (cytosol)
   Genes: Oleispira_sp._MAG_04__testmultiplegenomes.RAST.CDS.1628

14. murein D,D-endopeptidase (murein4px4px4p) (periplasm)
   Water + three disacharide linked murein units (tetrapeptide crosslinked tetrapeptide (A2pm->D-ala) & tetrapeptide corsslinked tetrapepti... <Preview truncated at 128 characters> ⇌ three disacharide linked murein units (tetrapeptide crosslinked tetrapeptide (A2pm->D-ala), one uncrosslinked tetrapaptide) (mid... <Preview truncated at 128 characters>  (cytosol)
   Genes: Oleispira_sp._MAG_04__testmultiplegenomes.RAST.CDS.1628

15. phosphoglucosamine mutase, EC 5.4.2.10
   D-Glucosamine 1-phosphate ⇌ D-Glucosamine 6-phosphate  (cytosol)
   Genes: Oleispira_sp._MAG_04__testmultiplegenomes.RAST.CDS.3863

16. Stearoyl-glycerol-3-phosphate O-acyltransferase
   Glycerol 3-phosphate + Stearoyl-CoA (n-C18:0CoA) → 1-octadecanoyl-sn-glycerol 3-phosphate + Coenzyme A  (cytosol)
   Genes: Oleispira_sp._MAG_04__testmultiplegenomes.RAST.CDS.3343

17. Tetradecanoyl-CoA(myristoyl)-glycerol-3-phosphate O-acyltransferase
   Glycerol 3-phosphate + Tetradecanoyl-CoA (n-C14:0CoA) ⇌ 1-tetradecanoyl-sn-glycerol 3-phosphate + Coenzyme A  (cytosol)
   Genes: Oleispira_sp._MAG_04__testmultiplegenomes.RAST.CDS.3343

18. DTDP-4-Dehydrorhamnose 3, 5-Epimerase, EC 5.1.3.13
   dTDP-4-dehydro-6-deoxy-alpha-D-glucose(2-) → dTDP-4-dehydro-6-deoxy-L-mannose(2-)  (cytosol)
   Genes: Oleispira_sp._MAG_04__testmultiplegenomes.RAST.CDS.21 or Oleispira_sp._MAG_04__testmultiplegenomes.RAST.CDS.883 or Oleispira_sp._MAG_04__testmultiplegenomes.RAST.CDS.2308 or Oleispira_sp._MAG_04__testmultiplegenomes.RAST.CDS.2244

19. dTDP-6-deoxy-L-mannose:NADP+ 4-oxidoreductase
   GDP-L-rhamnose + Nicotinamide adenine dinucleotide phosphate ⇌ GDP-4-oxo-L-rhamnose + proton + Nicotinamide adenine dinucleotide phosphate - reduced  (cytosol)
   Genes: Oleispira_sp._MAG_04__testmultiplegenomes.RAST.CDS.881 or Oleispira_sp._MAG_04__testmultiplegenomes.RAST.CDS.2245 or Oleispira_sp._MAG_04__testmultiplegenomes.RAST.CDS.2307 or Oleispira_sp._MAG_04__testmultiplegenomes.RAST.CDS.301

20. UDP-N-acetylmuramoyl-L-alanyl-D-glutamyl-L-lysine:alanyl-D-alanine
   D-Alanyl-D-alanine + ATP + UDP-N-acetylmuramoyl-L-alanyl-gamma-D-glutamyl-L-lysine ⇌ ADP + proton + hydrogenphosphate + UDP-N-acetylmuramoyl-L-alanyl-gamma-D-glutamyl-L-lysyl-D-alanyl-D-alanine  (cytosol)
   Genes: Oleispira_sp._MAG_04__testmultiplegenomes.RAST.CDS.2828

21. phospho-N-acetylmuramoyl-pentapeptide-transferase (gamma-glutamate), EC 2.7.8.13
   UDP-N-acetylmuramoyl-L-alanyl-gamma-D-glutamyl-L-lysyl-D-alanyl-D-alanine + Undecaprenyl phosphate → Undecaprenyl-diphospho-N-acetylmuramoyl-L-alanyl-gamma-D-glutamyl-L-lysyl-D-alanyl-D-alanine + UMP  (cytosol)
   Genes: Oleispira_sp._MAG_04__testmultiplegenomes.RAST.CDS.2827

22. UDP-N-acetylglucosamine-N-acetylmuramyl-(pentapeptide)pyrophosphoryl-undecaprenol N-acetylglucosamine transferase, EC 2.4.1.227
   Undecaprenyl-diphospho-N-acetylmuramoyl-L-alanyl-gamma-D-glutamyl-L-lysyl-D-alanyl-D-alanine + UDP-N-acetyl-alpha-D-glucosamine(2-) → proton + Undecaprenyl-diphospho-N-acetylmuramoyl-(N-acetylglucosamine)-L-alanyl-gamma-D-glutamyl-L-lysyl-D-alanyl-D-alanine + UDP  (cytosol)
   Genes: Oleispira_sp._MAG_04__testmultiplegenomes.RAST.CDS.2824

23. glutamine synthetase (uaaGgla), EC 6.3.1.2, 6.3.5.-
   ATP + Ammonium + Undecaprenyl-diphospho-N-acetylmuramoyl-(N-acetylglucosamine)-L-alanyl-gamma-D-glutamyl-L-lysyl-D-alanyl-D-alanine → ADP + proton + hydrogenphosphate + Undecaprenyl-diphospho-N-acetylmuramoyl-(N-acetylglucosamine)-L-alanyl-D-isoglutaminyl-L-lysyl-D-alanyl-D-alanine  (cytosol)
   Genes: Oleispira_sp._MAG_04__testmultiplegenomes.RAST.CDS.3112

24. UDP-N-acetylenolpyruvoylglucosamine reductase, EC 1.3.1.98
   proton + Nicotinamide adenine dinucleotide phosphate - reduced + UDP-N-acetyl-3-O-(1-carboxyvinyl)-D-glucosamine → Nicotinamide adenine dinucleotide phosphate + UDP-N-acetylmuramate  (cytosol)
   Genes: Oleispira_sp._MAG_04__testmultiplegenomes.RAST.CDS.2429

25. UDP-N-acetylmuramoyl-L-alanine synthetase, EC 6.3.2.8
   L-alanine + ATP + UDP-N-acetylmuramate → ADP + proton + hydrogenphosphate + UDP-N-acetylmuramoyl-L-alanine  (cytosol)
   Genes: Oleispira_sp._MAG_04__testmultiplegenomes.RAST.CDS.2823

26. UDP-N-acetylmuramoyl-L-alanyl-D-glutamate synthetase, EC 6.3.2.9
   ATP + D-Glutamate + UDP-N-acetylmuramoyl-L-alanine → ADP + proton + hydrogenphosphate + UDP-N-acetylmuramoyl-L-alanyl-D-glutamate  (cytosol)
   Genes: Oleispira_sp._MAG_04__testmultiplegenomes.RAST.CDS.2826

27. UDP-N-acetylmuramoyl-L-alanyl-D-glutamyl-meso-2,6-diaminopimelate synthetase, EC 6.3.2.13
   meso-2,6-Diaminoheptanedioate + ATP + UDP-N-acetylmuramoyl-L-alanyl-D-glutamate → ADP + proton + hydrogenphosphate + UDP-N-acetylmuramoyl-L-alanyl-D-gamma-glutamyl-meso-2,6-diaminopimelate  (cytosol)
   Genes: Oleispira_sp._MAG_04__testmultiplegenomes.RAST.CDS.2829

28. UDP-N-acetylmuramoyl-L-alanyl-D-glutamyl-meso-2,6-diaminopimeloyl-D-alanyl-D-alanine synthetase, EC 6.3.2.10
   D-Alanyl-D-alanine + ATP + UDP-N-acetylmuramoyl-L-alanyl-D-gamma-glutamyl-meso-2,6-diaminopimelate → ADP + proton + hydrogenphosphate + UDP-N-acetylmuramoyl-L-alanyl-D-glutamyl-meso-2,6-diaminopimeloyl-D-alanyl-D-alanine  (cytosol)
   Genes: Oleispira_sp._MAG_04__testmultiplegenomes.RAST.CDS.2828

29. phospho-N-acetylmuramoyl-pentapeptide-transferase (meso-2,6-diaminopimelate), EC 2.7.8.13
   Undecaprenyl phosphate + UDP-N-acetylmuramoyl-L-alanyl-D-glutamyl-meso-2,6-diaminopimeloyl-D-alanyl-D-alanine → Undecaprenyl-diphospho-N-acetylmuramoyl-L-alanyl-D-glutamyl-meso-2,6-diaminopimeloyl-D-alanyl-D-alanine + UMP  (cytosol)
   Genes: Oleispira_sp._MAG_04__testmultiplegenomes.RAST.CDS.2827

30. UDP-N-acetylglucosamine-N-acetylmuramyl-(pentapeptide)pyrophosphoryl-undecaprenol N-acetylglucosamine transferase, EC 2.4.1.227
   UDP-N-acetyl-alpha-D-glucosamine(2-) + Undecaprenyl-diphospho-N-acetylmuramoyl-L-alanyl-D-glutamyl-meso-2,6-diaminopimeloyl-D-alanyl-D-alanine → proton + Undecaprenyl-diphospho-N-acetylmuramoyl-(N-acetylglucosamine)-L-ala-D-glu-meso-2,6-diaminopimeloyl-D-ala-D-ala + UDP  (cytosol)
   Genes: Oleispira_sp._MAG_04__testmultiplegenomes.RAST.CDS.2824

31. glutamine synthetase (uaagmda), EC 6.3.1.2
   ATP + Ammonium + Undecaprenyl-diphospho-N-acetylmuramoyl-(N-acetylglucosamine)-L-ala-D-glu-meso-2,6-diaminopimeloyl-D-ala-D-ala → ADP + proton + hydrogenphosphate + Undecaprenyl-diphospho-N-acetylmuramoyl-(N-acetylglucosamine)-L-alanyl-D-glutaminyl-meso-2,6-diaminopimeloyl-D-alanyl-D-alanine  (cytosol)
   Genes: Oleispira_sp._MAG_04__testmultiplegenomes.RAST.CDS.3112

32. Peptidoglycan subunit synthesis
   Peptidoglycan polymer (n-1 subunits) + proton + Undecaprenyl-diphospho-N-acetylmuramoyl-(N-acetylglucosamine)-L-ala-D-glu-meso-2,6-diaminopimeloyl-D-ala-D-ala → Peptidoglycan polymer (n subunits) + Carbon dioxide + Undecaprenyl diphosphate  (cytosol)
   Genes: Oleispira_sp._MAG_04__testmultiplegenomes.RAST.CDS.1495 or Oleispira_sp._MAG_04__testmultiplegenomes.RAST.CDS.3479 or Oleispira_sp._MAG_04__testmultiplegenomes.RAST.CDS.1176

33. undecaprenyl-diphosphatase
   Water + Undecaprenyl diphosphate → proton + hydrogenphosphate + Undecaprenyl phosphate  (cytosol)
   Genes: Oleispira_sp._MAG_04__testmultiplegenomes.RAST.CDS.3345

Genes: Oleispira_sp._MAG_04__testmultiplegenomes.RAST.CDS.2489, Oleispira_sp._MAG_04__testmultiplegenomes.RAST.CDS.2044, Oleispira_sp._MAG_04__testmultiplegenomes.RAST.CDS.3870, Oleispira_sp._MAG_04__testmultiplegenomes.RAST.CDS.1483, Oleispira_sp._MAG_04__testmultiplegenomes.RAST.CDS.2939, Oleispira_sp._MAG_04__testmultiplegenomes.RAST.CDS.2940, Oleispira_sp._MAG_04__testmultiplegenomes.RAST.CDS.878, Oleispira_sp._MAG_04__testmultiplegenomes.RAST.CDS.3112, Oleispira_sp._MAG_04__testmultiplegenomes.RAST.CDS.3343, Oleispira_sp._MAG_04__testmultiplegenomes.RAST.CDS.1628, Oleispira_sp._MAG_04__testmultiplegenomes.RAST.CDS.2827, Oleispira_sp._MAG_04__testmultiplegenomes.RAST.CDS.1495, Oleispira_sp._MAG_04__testmultiplegenomes.RAST.CDS.3479, Oleispira_sp._MAG_04__testmultiplegenomes.RAST.CDS.1176, Oleispira_sp._MAG_04__testmultiplegenomes.RAST.CDS.3863, Oleispira_sp._MAG_04__testmultiplegenomes.RAST.CDS.21, Oleispira_sp._MAG_04__testmultiplegenomes.RAST.CDS.883, Oleispira_sp._MAG_04__testmultiplegenomes.RAST.CDS.2308, Oleispira_sp._MAG_04__testmultiplegenomes.RAST.CDS.2244, Oleispira_sp._MAG_04__testmultiplegenomes.RAST.CDS.881, Oleispira_sp._MAG_04__testmultiplegenomes.RAST.CDS.2245, Oleispira_sp._MAG_04__testmultiplegenomes.RAST.CDS.2307, Oleispira_sp._MAG_04__testmultiplegenomes.RAST.CDS.301, Oleispira_sp._MAG_04__testmultiplegenomes.RAST.CDS.2829, Oleispira_sp._MAG_04__testmultiplegenomes.RAST.CDS.2828, Oleispira_sp._MAG_04__testmultiplegenomes.RAST.CDS.2824, Oleispira_sp._MAG_04__testmultiplegenomes.RAST.CDS.2826, Oleispira_sp._MAG_04__testmultiplegenomes.RAST.CDS.2823, Oleispira_sp._MAG_04__testmultiplegenomes.RAST.CDS.2429, Oleispira_sp._MAG_04__testmultiplegenomes.RAST.CDS.3345, Oleispira_sp._MAG_04__testmultiplegenomes.RAST.CDS.780